AGORA2 Klebsiella pneumoniae subsp pneumoniae ST512 K30BO: Exchange/demand reaction
Organism: Klebsiella pneumoniae subsp pneumoniae ST512 K30BO
235 reactions and 106 genes.
Reactions are grouped by the subsystem they have in other AGORA2 strains.

1. Demand for ATP, Cytosolic (DM_atp_c_)
   ATP + H2O -> ADP + H+ + phosphate  (cytoplasm)
   MetaNetX MNXR892

2. DNA replication (dreplication)
   -> DNA replication  (cytoplasm)
   Genes: unknown genes and BN18_RS13615 and BN18_RS09015 and BN18_RS23080 and unknown gene and (WP_002913012.1 or BN18_RS12915) and BN18_RS05840 and unknown genes and (BN18_RS26750 or WP_032457763.1) and BN18_RS26275 and BN18_RS23115 and (BN18_RS07165 or WP_002901763.1) and BN18_RS11615 and unknown genes and BN18_RS19925 and (WP_002917631.1 or WP_004219961.1 or BN18_RS22915) and unknown gene and BN18_RS02930

3. Protein biosynthesis (pbiosynthesis)
   -> Protein biosynthesis  (cytoplasm)
   Genes: BN18_RS03355 and BN18_RS15410 and BN18_RS13525 and BN18_RS15525 and BN18_RS23650 and unknown gene and BN18_RS15500 and (BN18_RS28170 or BN18_RS18175) and BN18_RS15505 and BN18_RS10235 and BN18_RS15445 and BN18_RS05670 and BN18_RS28375 and BN18_RS16055 and BN18_RS15510 and BN18_RS15375 and BN18_RS13660 and BN18_RS24175 and BN18_RS11990 and BN18_RS10390 and BN18_RS15380 and BN18_RS03360 and BN18_RS15420 and BN18_RS13160 and BN18_RS05830 and unknown gene and BN18_RS14850 and BN18_RS15455 and BN18_RS15470 and BN18_RS15475 and BN18_RS11980 and BN18_RS04715 and BN18_RS05685 and BN18_RS24180 and BN18_RS15890 and (BN18_RS25230 or WP_032457584.1) and BN18_RS25900 and BN18_RS08350 and unknown gene and BN18_RS04850 and BN18_RS11995 and BN18_RS15535 and BN18_RS20000 and BN18_RS11985 and (BN18_RS08670 or BN18_RS15245) and BN18_RS00255 and BN18_RS15450 and BN18_RS21845 and BN18_RS15415 and BN18_RS04705 and BN18_RS21885 and BN18_RS22920 and BN18_RS01800 and BN18_RS16150 and BN18_RS15430 and BN18_RS15520 and BN18_RS15440 and BN18_RS11635 and BN18_RS15460 and BN18_RS15885 and unknown gene and BN18_RS04710 and BN18_RS15485 and (WP_002919147.1 or BN18_RS15565) and BN18_RS13520 and BN18_RS12000 and BN18_RS13515 and BN18_RS15480 and BN18_RS15435 and BN18_RS15425 and unknown gene and (BN18_RS29515 or BN18_RS18170) and BN18_RS15465 and (BN18_RS10870 or BN18_RS12515) and BN18_RS15490 and BN18_RS15495 and BN18_RS16060

4. RNA transcription (rtranscription)
   -> RNA transcription  (cytoplasm)
   Genes: BN18_RS22990 and BN18_RS00700 and BN18_RS15530 and BN18_RS04700 and (BN18_RS22910 or WP_004144518.1) and unknown genes and BN18_RS04695 and unknown gene and (WP_002918252.1 or BN18_RS16130) and unknown gene and BN18_RS05680 and unknown gene

Boundary reactions, cytoplasm, leaves the system: 2-(Hydroxymethyl)phenol; 4-Hydroxy-benzyl alcohol; 5-deoxyribose; 5-Methylthio-D-ribose; Hydroquinone; KDO(2)-lipid IV(A) with laurate.

Boundary reactions, cytoplasm, both ways: 4,5-dihydroxy-2,3-pentanedione; Produced biomass; 5,6-Dimethylbenzimidazole.

Boundary reactions, extracellular, both ways: (S)-propane-1,2-diol; Propane-1,3-diol; 1,5-Diaminopentane; meso-2,6-Diaminoheptanedioate; 2-Hydroxyphenylacetate; (3,4-dihydroxyphenyl)acetate; 3-Hydroxyphenylacetate; 4-Aminobutanoate; (4-hydroxyphenyl)acetaldehyde; 5-Aminosalicylic Acid (Mesalamine); 5-Fluorouracil; 7-Aminoclonazepam; chenodeoxycholate; L-cysteate(1-); L-arabinitol; Acetate; N-Acetyl-5-Aminosalicylic Acid; Acetaldehyde; N-acetyl-D-glucosamine; N-Acetylisoniazid; (R)-Acetoin; Adenosine; Adenosylcobalamin; 2-Oxoglutarate; D-alanine; L-alanyl-L-aspartate; L-alanyl-L-glutamine; L-alanyl-L-glutamate; L-alanylglycine; L-alanyl-L-histidine; L-alanyl-L-leucine; L-alanyl-L-threonine; Allantoin; 7-Amino Nitrozepam; L-arabinose; Arabinotriose; Arbutin; L-arginine; arsenite; arsenate; L-aspartate; (R)-3-hydroxybutyrate; R R 2 3 Butanediol; butanesulfonate; benzoate; Benzamide; calcium(2+); Cob(I)alamin; Cob(II)alamin; Cadmium; cellobiose; L-cysteinylglycine; Chloramphenicol; Choline; Cholate; Citrate; Chloride; Carbon dioxide; Co2+; cytosine; Cu2+; Cytidine; Clonazepam; 2-deoxyadenosine; deoxycholic acid; Deoxycytidine; Gemcitabine; 2,2-Difluorodeoxyuridine; glycochenodeoxycholate; Deoxyguanosine; 2,3-dihydroxicinnamic acid; 3-(2,3-Dihydroxyphenyl)propanoate; Diacetyl; Deoxyinosine; 2-deoxy-D-ribose; Deoxyuridine; Ethanolamine; ethanesulfonate; Ethanol; formaldehyde; 5-Fluorocytosine; Fe2+; Fe3+; Ferrichrome; Formate; D-Fructose; L-fucose; Fumarate; D-Galactose; D-Galactarate; D-Galactonate; galactitol; D-Galacturonate; D-Glucosamine; glycocholate; D-glucose; D-gluconate; D-glucarate(2-); D-glucuronate; L-glutamine; L-glutamate; Glycine; Glycyl-L-asparagine; Glycyl-L-aspartate; glycine betaine; Glycerol; Glycerol 3-phosphate; Gly-Cys; Glycyl-L-glutamine; Glycyl-L-glutamate; Glycylleucine; Glycyl-L-methionine; Glycylphenylalanine; Glycylproline; Glycyl-L-tyrosine; Guanosine; proton; Hydrogen; Water; Hexadecanoate (n-C16:0); hexanesulfonate; Hg2+; L-histidine; Hypoxanthine; L-isoleucine; myo-inositol; Inosine; Isethionic acid; Isoniazid; potassium; Kestose (2 fru, 1 glc inulin-type fructo-oligosaccharide); Kestopentaose (4 fru, 1 glc inulin-type fructo-oligosaccharide); Kestotetraose (3 fru, 1 glc inulin-type fructo-oligosaccharide); D-lactate; L-lactate; Lactulose; Lactose; L-leucine; L-lysine; L-malate; Maltose; Maltohexaose; maltotriose; D-Mannose; mannotriose (beta-1,4); Melibiose; methanol; D-Methionine; L-methionine; L-methionyl-L-alanine.

Boundary reactions, extracellular, both ways: L-methionine-R-sulfoxide; L-Methionine Sulfoxide; magnesium; methylammonium; Mn2+; D-Mannitol; 3-(n-Morpholino)Propanesulfonic Acid; methanesulfonate; Sodium; Nicotinate; Nicotinamide; Nitrosochloramphenicol; Ammonium; nickel; NMN; Nitrite; Nitrate; Nitrazepam, Benzalin, Neozepam; O2; octadecanoate (n-C18:0); Ornithine; oxalate(2-); Lead; L-phenylalanine; Protoheme; hydrogenphosphate; (R)-Pantothenate; Diphosphate; Phenylpropanoate; L-proline; Putrescine; R406; R788 (Fostamatinib); Raffinose; D-ribose; Riboflavin; L-Rhamnose; Salicin; D-glucitol; D-serine; L-serine; Siroheme; sulfate; Spermidine; L-Sorbose; Stachyose; Succinate; Sucrose; sulfoacetate; Taurine; taurocholate; taurochenodeoxycholate; Taurodeoxycholic acid; Thiamin; L-threonine; Thymidine; trimethylamine; Trimethylamine N-oxide; Trehalose; L-tryptophan; thiosulfate(2-); tetradecanoate (n-C14:0); Tyramine; L-tyrosine; uracil; Urea; Uridine; L-valine; Xanthine; aldehydo-D-xylose; Xylooligosaccharide, xylotetraose; Zinc.

Genes: BN18_RS13615, BN18_RS09015, BN18_RS23080, WP_002913012.1, BN18_RS12915, BN18_RS05840, BN18_RS26750, WP_032457763.1, BN18_RS26275, BN18_RS23115, BN18_RS07165, WP_002901763.1, BN18_RS11615, BN18_RS19925, WP_002917631.1, WP_004219961.1, BN18_RS22915, BN18_RS02930, BN18_RS03355, BN18_RS15410, BN18_RS13525, BN18_RS15525, BN18_RS23650, BN18_RS15500, BN18_RS28170, BN18_RS18175, BN18_RS15505, BN18_RS10235, BN18_RS15445, BN18_RS05670, BN18_RS28375, BN18_RS16055, BN18_RS15510, BN18_RS15375, BN18_RS13660, BN18_RS24175, BN18_RS11990, BN18_RS10390, BN18_RS15380, BN18_RS03360, BN18_RS15420, BN18_RS13160, BN18_RS05830, BN18_RS14850, BN18_RS15455, BN18_RS15470, BN18_RS15475, BN18_RS11980, BN18_RS04715, BN18_RS05685, BN18_RS24180, BN18_RS15890, BN18_RS25230, WP_032457584.1, BN18_RS25900, BN18_RS08350, BN18_RS04850, BN18_RS11995, BN18_RS15535, BN18_RS20000, BN18_RS11985, BN18_RS08670, BN18_RS15245, BN18_RS00255, BN18_RS15450, BN18_RS21845, BN18_RS15415, BN18_RS04705, BN18_RS21885, BN18_RS22920, BN18_RS01800, BN18_RS16150, BN18_RS15430, BN18_RS15520, BN18_RS15440, BN18_RS11635, BN18_RS15460, BN18_RS15885, BN18_RS04710, BN18_RS15485, WP_002919147.1, BN18_RS15565, BN18_RS13520, BN18_RS12000, BN18_RS13515, BN18_RS15480, BN18_RS15435, BN18_RS15425, BN18_RS29515, BN18_RS18170, BN18_RS15465, BN18_RS10870, BN18_RS12515, BN18_RS15490, BN18_RS15495, BN18_RS16060, BN18_RS22990, BN18_RS00700, BN18_RS15530, BN18_RS04700, BN18_RS22910, WP_004144518.1, BN18_RS04695, WP_002918252.1, BN18_RS16130, BN18_RS05680